KBase model GCF_000511355.1: Propanoate metabolism
Organism: Leisingera methylohalidivorans DSM 14336
6 reactions and 8 genes.
The model file names no subsystems; reactions are grouped by the subsystem or pathway that their identifiers have in BiGG, VMH, KEGG or MetaCyc, so a group may be only a fragment of its pathway.

reaction | equation | compartment | EC | gene rule | PMID
rxn00671_c0: 2-Methyl-3-oxopropanoate:NAD+ oxidoreductase (CoA-propanoylating) | NAD + CoA + 3-Oxo-2-methylpropanoate <=> NADH + CO2 + Propionyl-CoA | cytosol | 1.2.1.27 | METH_RS08710 | -
rxn00670_c0: propanoyl-CoA:phosphate propanoyltransferase | Phosphate + Propionyl-CoA <=> CoA + Propionyl phosphate | cytosol | 2.3.1.-, 2.3.1.222, 2.3.1.8 | METH_RS14275 | -
rxn00669_c0: Propanoate:CoA ligase (ADP-forming) | ATP + CoA + Propionate <=> ADP + Phosphate + Propionyl-CoA | cytosol | 6.2.1.13 | METH_RS11635 and METH_RS07390 and METH_RS22030 and METH_RS09370 and METH_RS06795 | -
rxn00986_c0: ATP:propanoate adenylyltransferase | PPi + Propionyladenylate => ATP + Propionate | cytosol | 6.2.1.1, 6.2.1.17 | METH_RS22030 and METH_RS07390 and METH_RS11635 and METH_RS09370 and METH_RS06795 | -
rxn00675_c0: Propionyladenylate:CoA propionyltransferase | CoA + Propionyladenylate => AMP + H+ + Propionyl-CoA | cytosol | 6.2.1.1, 6.2.1.17 | METH_RS11635 and METH_RS07390 and METH_RS22030 and METH_RS09370 and METH_RS06795 | -
rxn00990_c0: Acetoacetyl-CoA:acetate CoA-transferase | Acetate + Acetoacetyl-CoA <=> Acetyl-CoA + Acetoacetate | cytosol | 2.8.3.-, 2.8.3.8 | METH_RS13735 | -

Genes: METH_RS08710, METH_RS14275, METH_RS22030, METH_RS07390, METH_RS11635, METH_RS09370, METH_RS06795, METH_RS13735